One subsystem of AGORA2 Staphylococcus aureus subsp aureus 65 1322, a genome-scale metabolic model of Staphylococcus aureus subsp aureus 65 1322, version 2.01: 6 reactions and 4 genes.

- L-3-Cyanoalanine + L-glutamate + proton <-> gamma-Glutamyl-beta-cyanoalanine + Water in the cytosol. (5-Glutamyl)-peptide:amino-acid 5-glutamyltransferase (EC 2.3.2.2), encoded by SABG_RS09855. MetaNetX MNXR74185.
- L-3-Cyanoalanine + L-glutamate + 2 proton -> gamma-Glutamyl-3-aminopropiononitrile + Carbon dioxide + Water in the cytosol. (5-Glutamyl)-peptide:amino-acid 5-glutamyltransferase (EC 2.3.2.2), encoded by SABG_RS09855. MetaNetX MNXR79647.
- L-cysteinylglycine + Water -> L-cysteine + Glycine in the cytosol. Alanyl Aminopeptidase (Cys-Gly) (EC 3.4.11.1, 3.4.11.2, 3.4.11.23, 3.4.13.-, 3.4.13.18), encoded by SABG_RS18215 or SABG_RS13015 or SABG_RS16225. Rhea 28786; KEGG R00899; MetaNetX MNXR95828.
- ATP + L-cysteine + L-glutamate -> ADP + gamma-L-Glutamyl-L-cysteine + proton + hydrogenphosphate in the cytosol. Gamma-Glutamylcysteine Synthetase (EC 6.3.2.2), no gene assigned. Rhea 13288; KEGG R00894; MetaNetX MNXR100074.
- ATP + gamma-L-Glutamyl-L-cysteine + Glycine -> ADP + Reduced glutathione + proton + hydrogenphosphate in the cytosol. Glutathione Synthetase (EC 6.3.2.3), no gene assigned. Rhea 13560; KEGG R00497; MetaNetX MNXR100450.
- L-cysteinylglycine + L-glutamate -> Reduced glutathione + Water in the cytosol. Gamma-glutamyltransferase (EC 2.3.2.2), encoded by SABG_RS09855. MetaNetX MNXR31648.

Subsystem: Glutathione metabolism